Vitamin B6 metabolism in Bordetella parapertussis (strain 12822 / ATCC BAA-587 / NCTC 13253)
Subsystem of Path2Models BMID000000141341, a genome-scale metabolic model of Bordetella parapertussis (strain 12822 / ATCC BAA-587 / NCTC 13253). It holds 18 reactions and 14 genes.
The model assigns no subsystems; reactions are grouped by the KEGG pathway of their KEGG reaction, so a group may be only a fragment of its pathway. Arrows are two-way because the pipeline did not curate directions.

reaction | equation | compartment | EC | gene rule | PMID
Pyridoxamine-5'-phosphate:oxygen oxidoreductase (deaminating) | H2O + pyridoxamine 5'-phosphate(1-) + dioxygen <-> NH4(+) + pyridoxal 5'-phosphate + hydrogen peroxide | intracellular | 1.4.3.5 | BPP3607 or MetaCyc_BPP3607_MONOMER | -
Pyridoxamine:oxygen oxidoreductase (deaminating) | H2O + dioxygen + pyridoxaminium(1+) <-> NH4(+) + hydrogen peroxide + pyridoxal | intracellular | 1.4.3.5 | BPP3607 | -
ATP:pyridoxal 5'-phosphotransferase | H(+) + pyridoxal 5'-phosphate + ADP <-> ATP + pyridoxal | intracellular | 2.7.1.35 | BPP2900 or MetaCyc_BPP2900_MONOMER | -
Pyridoxine:oxygen oxidoreductase (deaminating) | dioxygen + pyridoxine <-> hydrogen peroxide + pyridoxal | intracellular | 1.1.3.12, 1.4.3.5 | BPP3607 | -
Pyridoxine:NADP+ 4-oxidoreductase | H(+) + pyridoxal + NADPH <-> pyridoxine + NADP(+) | intracellular | 1.1.1.65 | BPP3607 | -
ATP:pyridoxine 5'-phosphotransferase | H(+) + pyridoxine 5'-phosphate(2-) + ADP <-> ATP + pyridoxine | intracellular | 2.7.1.-, 2.7.1.35 | BPP2900 | -
pyridoxine-5'-phosphate phosphohydrolase | H2O + pyridoxine 5'-phosphate(2-) <-> pyridoxine + phosphate | intracellular | 3.1.3.74 | BPP2900 | -
pyridoxal-5'-phosphate phosphohydrolase | pyridoxal + phosphate <-> pyridoxal 5'-phosphate + H2O | intracellular | 3.1.3.74 | BPP2900 | -
Pyridoxine 5-phosphate:oxygen oxidoreductase | dioxygen + pyridoxine 5'-phosphate(2-) <-> pyridoxal 5'-phosphate + hydrogen peroxide | intracellular | 1.4.3.5 | BPP3607 or MetaCyc_BPP3607_MONOMER | -
ATP:pyridoxal 5'-phosphotransferase | H(+) + pyridoxamine 5'-phosphate(1-) + ADP <-> ATP + pyridoxaminium(1+) | intracellular | 2.7.1.35 | BPP2900 or MetaCyc_BPP2900_MONOMER | -
pyridoxamine-5'-phosphate phosphohydrolase | H2O + pyridoxamine 5'-phosphate(1-) <-> pyridoxaminium(1+) + phosphate | intracellular | 3.1.3.74 | BPP2900 | -
pyridoxine 5'-phosphate synthase | H(+) + 2 H2O + pyridoxine 5'-phosphate(2-) + phosphate <-> 3-ammonio-2-oxopropyl phosphate(1-) + 1-deoxy-D-xylulose 5-phosphate(2-) | intracellular | 2.6.99.2 | BPP1762 or MetaCyc_BPP1762_MONOMER | -
R07406 | 2 H(+) + (2S)-2-amino-3-oxo-4-(phosphonatooxy)butanoate <-> 3-ammonio-2-oxopropyl phosphate(1-) + CO(2) | intracellular | 1.1.1.262 | - | -
O-Phospho-4-hydroxy-L-threonine phospho-lyase (adding water) | H2O + 4-(phosphonooxy)-L-threonine <-> 4-hydroxy-L-threonine + phosphate | intracellular | 4.2.3.1 | BPP2480 or BPP3291 | -
NAD-dependent threonine 4-phosphate dehydrogenase | 2 H(+) + NADH(2-) + (2S)-2-amino-3-oxo-4-(phosphonatooxy)butanoate <-> 4-(phosphonooxy)-L-threonine + NAD(+) | intracellular | 1.1.1.262 | BPP2474 or MetaCyc_BPP2474_MONOMER | -
D-erythrose 4-phosphate:NAD+ oxidoreductase | H2O + D-erythrose 4-phosphate(2-) + NAD(+) <-> 2 H(+) + NADH(2-) + 4-O-phosphonato-D-erythronate(3-) | intracellular | 1.2.1.72 | MetaCyc_BPP1165_MONOMER | -
4-phospho-D-erythronate:NAD+ 2-oxidoreductase | H(+) + NADH(2-) + (R)-3-hydroxy-2-oxo-4-(phosphonatoooxy)butanoate <-> 4-O-phosphonato-D-erythronate(3-) + NAD(+) | intracellular | 1.1.1.290 | MetaCyc_BPP4001_MONOMER | -
O-Phospho-4-hydroxy-L-threonine:2-oxoglutarate aminotransferase | 2-oxoglutarate + 4-(phosphonooxy)-L-threonine <-> (R)-3-hydroxy-2-oxo-4-(phosphonatoooxy)butanoate + L-glutamate | intracellular | 2.6.1.52 | BPP3133 or MetaCyc_BPP3133_MONOMER | -

Genes: BPP3607, MetaCyc_BPP3607_MONOMER, BPP2900, MetaCyc_BPP2900_MONOMER, BPP2480, BPP3291, BPP2474, MetaCyc_BPP2474_MONOMER, BPP3133, MetaCyc_BPP3133_MONOMER, BPP1762, MetaCyc_BPP1762_MONOMER, MetaCyc_BPP1165_MONOMER, MetaCyc_BPP4001_MONOMER